One subsystem of ecModel_batch (SysBioChalmers/EnzymeConstrained_humanModels), a genome-scale metabolic model of Homo sapiens: 19 reactions and 11 genes.

1. HMR_0553
   0.0001 (10Z)-heptadecenoyl-CoA + 0.0001 (11Z)-docosenoyl-CoA + 0.0001 (11Z)-eicosenoyl-CoA + 0.0001 (11Z,14Z)-eicosadienoyl-CoA + 0.0001 (11Z,14Z,17Z)-eicosatrienoyl-CoA + 0.0001 (13Z)-docosenoyl-CoA + 0.0001 (13Z)-eicosenoyl-CoA + 0.0001 (13Z)-octadecenoyl-CoA + 0.0001 (13Z,16Z)-docosadienoyl-CoA + 0.0001 (15Z)-tetracosenoyl-CoA + 0.0016 (4Z,7Z,10Z,13Z,16Z)-docosapentaenoyl-CoA + 0.0081 (4Z,7Z,10Z,13Z,16Z,19Z)-docosahexaenoyl-CoA + 0.0001 (5Z,8Z,11Z)-eicosatrienoyl-CoA + 0.0003 (5Z,8Z,11Z,14Z,17Z)-eicosapentaenoyl-CoA + 0.0001 (6Z,9Z)-octadecadienoyl-CoA + 0.0025 (6Z,9Z,12Z,15Z)-octadecatetraenoyl-CoA + 0.0001 (6Z,9Z,12Z,15Z,18Z)-tetracosapentaenoyl-CoA + 0.0001 (6Z,9Z,12Z,15Z,18Z,21Z)-tetracosahexaenoyl-CoA + 0.0001 (7Z)-octadecenoyl-CoA + 0.0001 (7Z)-tetradecenoyl-CoA + 0.0032 (7Z,10Z,13Z,16Z)-docosatetraenoyl-CoA + 0.0018 (7Z,10Z,13Z,16Z,19Z)-docosapentaenoyl-CoA + 0.0001 (8Z,11Z)-eicosadienoyl-CoA + 0.0001 (8Z,11Z,14Z,17Z)-eicosatetraenoyl-CoA + 0.0001 (9E)-octadecenoyl-CoA + 0.0001 (9E)-tetradecenoyl-CoA + 0.0001 (9Z,12Z,15Z,18Z)-tetracosatetraenoyl-CoA + 0.0001 (9Z,12Z,15Z,18Z,21Z)-tetracosapentaenoyl-CoA + 0.0001 10,13,16,19-docosatetraenoyl-CoA + 0.0001 10,13,16-docosatrienoyl-CoA + 0.0001 12,15,18,21-tetracosatetraenoyl-CoA + 0.0001 13,16,19-docosatrienoyl-CoA + 0.0001 5-tetradecenoyl-CoA + 0.0229 7-hexadecenoyl-CoA + 0.0001 9-eicosenoyl-CoA + 0.0001 9-heptadecenoyl-CoA + 0.0521 arachidonyl-CoA + 0.0217 cis-vaccenoyl-CoA + 0.0023 dihomo-gamma-linolenoyl-CoA + 0.0001 docosanoyl-CoA + 0.0001 eicosanoyl-CoA + 0.003 gamma-linolenoyl-CoA + 0.0001 heneicosanoyl-CoA + 0.0001 heptadecanoyl-CoA + 0.0001 hexacosanoyl-CoA + 0.0001 hexacosenoyl-CoA + 0.0001 lauroyl-CoA + 0.0119 linolenoyl-CoA + 0.281 linoleoyl-CoA + 0.0024 myristoyl-CoA + 0.0001 nonadecanoyl-CoA + 0.4226 oleoyl-CoA + 0.0001 palmitoleoyl-CoA + 0.12 palmitoyl-CoA + 0.0001 pentadecanoyl-CoA + 0.0384 stearoyl-CoA + 0.0001 tetracosanoyl-CoA + 0.0001 tricosanoyl-CoA + 0.0001 tridecanoyl-CoA → acyl-CoA-bile-PC pool  (cytosol)

2. HMR_5238
   LDL remnant → 25 2-lysolecithin pool + apoB100 + 110 CDP-diacylglycerol-LD-PI pool + 220 H+ + 425 PC-LD pool + 30 PE-LD pool + 160 SM pool  (lysosome)

3. HMR_5247
   chylomicron remnant → 2-lysolecithin pool + apoB48 + apoE + 2 cholesterol + 3 cholesterol-ester pool + 2 H+ + PC-LD pool + PE-LD pool + PI pool + PS-LD pool + SM pool + 90 TAG-chylomicron pool  (lysosome)

4. cholesterol-ester pool formation and breakdown
   cholesterol-ester pool → 0.0004 cholesterol-ester-10,13,16,19-docosa + 0.0004 cholesterol-ester-10,13,16-docosa + 0.0004 cholesterol-ester-10-hepta + 0.0004 cholesterol-ester-11,14,17-eico + 0.0004 cholesterol-ester-11,14-eicosa + 0.0004 cholesterol-ester-11-docose + 0.0004 cholesterol-ester-11-eico + 0.0004 cholesterol-ester-12,15,18,21-tetracosa + 0.0004 cholesterol-ester-13,16,19-doco + 0.0004 cholesterol-ester-13,16-docosa + 0.0004 cholesterol-ester-13-docose + 0.0004 cholesterol-ester-13-eicose + 0.0004 cholesterol-ester-13-octade + 0.0004 cholesterol-ester-15-tetra + 0.0278 cholesterol-ester-4,7,10,13,16,19-doco + 0.0038 cholesterol-ester-4,7,10,13,16-docosa + 0.0116 cholesterol-ester-5,8,11,14,17-eico + 0.0004 cholesterol-ester-5,8,11-eico + 0.0004 cholesterol-ester-5-tetra + 0.0004 cholesterol-ester-6,9,12,15,18,21-tetra + 0.0004 cholesterol-ester-6,9,12,15,18-tetraco + 0.0025 cholesterol-ester-6,9,12,15-octa + 0.0004 cholesterol-ester-6,9-octa + 0.0059 cholesterol-ester-7,10,13,16,19-docosa + 0.0014 cholesterol-ester-7,10,13,16-docosa + 0.0004 cholesterol-ester-7-hexa + 0.0004 cholesterol-ester-7-octade + 0.0004 cholesterol-ester-7-tetrade + 0.0115 cholesterol-ester-8,11,14,17-eico + 0.0004 cholesterol-ester-8,11-eico + 0.0004 cholesterol-ester-9,12,15,18,21-tetra + 0.0004 cholesterol-ester-9,12,15,18-tetraco + 0.0004 cholesterol-ester-9-eicose + 0.0004 cholesterol-ester-9-heptade + 0.0004 cholesterol-ester-9-octa + 0.0004 cholesterol-ester-9-tetrade + 0.1083 cholesterol-ester-arach + 0.025 cholesterol-ester-cis-vac + 0.0215 cholesterol-ester-dihomo-gamma + 0.0004 cholesterol-ester-docosa + 0.0004 cholesterol-ester-eico + 0.0029 cholesterol-ester-gamma-lin + 0.0004 cholesterol-ester-heneico + 0.0004 cholesterol-ester-hepta + 0.0004 cholesterol-ester-hexacosa + 0.0004 cholesterol-ester-hexecose + 0.0004 cholesterol-ester-laur + 0.1915 cholesterol-ester-lin + 0.0084 cholesterol-ester-linolen + 0.0133 cholesterol-ester-myrist + 0.0004 cholesterol-ester-nanode + 0.1545 cholesterol-ester-ol + 0.222 cholesterol-ester-palm + 0.0219 cholesterol-ester-palmn + 0.0004 cholesterol-ester-penta + 0.1498 cholesterol-ester-stea + 0.0004 cholesterol-ester-tetraco + 0.0004 cholesterol-ester-trico + 0.0004 cholesterol-ester-tridec  (lysosome)

5. cholesterol-ester pool formation and breakdown (reversible)
   0.0004 cholesterol-ester-10,13,16,19-docosa + 0.0004 cholesterol-ester-10,13,16-docosa + 0.0004 cholesterol-ester-10-hepta + 0.0004 cholesterol-ester-11,14,17-eico + 0.0004 cholesterol-ester-11,14-eicosa + 0.0004 cholesterol-ester-11-docose + 0.0004 cholesterol-ester-11-eico + 0.0004 cholesterol-ester-12,15,18,21-tetracosa + 0.0004 cholesterol-ester-13,16,19-doco + 0.0004 cholesterol-ester-13,16-docosa + 0.0004 cholesterol-ester-13-docose + 0.0004 cholesterol-ester-13-eicose + 0.0004 cholesterol-ester-13-octade + 0.0004 cholesterol-ester-15-tetra + 0.0278 cholesterol-ester-4,7,10,13,16,19-doco + 0.0038 cholesterol-ester-4,7,10,13,16-docosa + 0.0116 cholesterol-ester-5,8,11,14,17-eico + 0.0004 cholesterol-ester-5,8,11-eico + 0.0004 cholesterol-ester-5-tetra + 0.0004 cholesterol-ester-6,9,12,15,18,21-tetra + 0.0004 cholesterol-ester-6,9,12,15,18-tetraco + 0.0025 cholesterol-ester-6,9,12,15-octa + 0.0004 cholesterol-ester-6,9-octa + 0.0059 cholesterol-ester-7,10,13,16,19-docosa + 0.0014 cholesterol-ester-7,10,13,16-docosa + 0.0004 cholesterol-ester-7-hexa + 0.0004 cholesterol-ester-7-octade + 0.0004 cholesterol-ester-7-tetrade + 0.0115 cholesterol-ester-8,11,14,17-eico + 0.0004 cholesterol-ester-8,11-eico + 0.0004 cholesterol-ester-9,12,15,18,21-tetra + 0.0004 cholesterol-ester-9,12,15,18-tetraco + 0.0004 cholesterol-ester-9-eicose + 0.0004 cholesterol-ester-9-heptade + 0.0004 cholesterol-ester-9-octa + 0.0004 cholesterol-ester-9-tetrade + 0.1083 cholesterol-ester-arach + 0.025 cholesterol-ester-cis-vac + 0.0215 cholesterol-ester-dihomo-gamma + 0.0004 cholesterol-ester-docosa + 0.0004 cholesterol-ester-eico + 0.0029 cholesterol-ester-gamma-lin + 0.0004 cholesterol-ester-heneico + 0.0004 cholesterol-ester-hepta + 0.0004 cholesterol-ester-hexacosa + 0.0004 cholesterol-ester-hexecose + 0.0004 cholesterol-ester-laur + 0.1915 cholesterol-ester-lin + 0.0084 cholesterol-ester-linolen + 0.0133 cholesterol-ester-myrist + 0.0004 cholesterol-ester-nanode + 0.1545 cholesterol-ester-ol + 0.222 cholesterol-ester-palm + 0.0219 cholesterol-ester-palmn + 0.0004 cholesterol-ester-penta + 0.1498 cholesterol-ester-stea + 0.0004 cholesterol-ester-tetraco + 0.0004 cholesterol-ester-trico + 0.0004 cholesterol-ester-tridec → cholesterol-ester pool  (lysosome)

6. (arm)
   1-acylglycerol-VLDL pool + H2O → pmet_HMR_0010  (cytosol)
   Genes: MGLL or ABHD12 or ABHD6

7. (No1)
   0.00024582 prot_Q99685 [extracellular] + pmet_HMR_0010 [cytosol] → glycerol [cytosol] + fatty acid-VLDL pool [cytosol]
   Genes: MGLL

8. (No2)
   0.00024582 prot_Q8N2K0 [extracellular] + pmet_HMR_0010 [cytosol] → glycerol [cytosol] + fatty acid-VLDL pool [cytosol]
   Genes: ABHD12

9. (No3)
   0.00024582 prot_Q9BV23 [extracellular] + pmet_HMR_0010 [cytosol] → glycerol [cytosol] + fatty acid-VLDL pool [cytosol]
   Genes: ABHD6

10. HMR_0561
   0.0001 1-acylglycerol-3P-10,13,16,19-doco + 0.0001 1-acylglycerol-3P-10,13,16-docosa + 0.0001 1-acylglycerol-3P-10-heptade + 0.0001 1-acylglycerol-3P-11,14,17-eico + 0.0001 1-acylglycerol-3P-11,14-eicosa + 0.0001 1-acylglycerol-3P-11-docose + 0.0001 1-acylglycerol-3P-11-eico + 0.0001 1-acylglycerol-3P-12,15,18,21-tetra + 0.0001 1-acylglycerol-3P-13,16,19-doco + 0.0001 1-acylglycerol-3P-13,16-docosa + 0.0001 1-acylglycerol-3P-13-docose + 0.0001 1-acylglycerol-3P-13-eicose + 0.0001 1-acylglycerol-3P-13-octade + 0.0001 1-acylglycerol-3P-15-tetra + 0.0081 1-acylglycerol-3P-4,7,10,13,16,19-doco + 0.0016 1-acylglycerol-3P-4,7,10,13,16-docosa + 0.0003 1-acylglycerol-3P-5,8,11,14,17-eico + 0.0001 1-acylglycerol-3P-5,8,11-eico + 0.0001 1-acylglycerol-3P-5-tetrade + 0.0001 1-acylglycerol-3P-6,9,12,15,18,21-tetra + 0.0001 1-acylglycerol-3P-6,9,12,15,18-tetraco + 0.0025 1-acylglycerol-3P-6,9,12,15-octa + 0.0001 1-acylglycerol-3P-6,9-octa + 0.0018 1-acylglycerol-3P-7,10,13,16,19-docosa + 0.0032 1-acylglycerol-3P-7,10,13,16-docosa + 0.0229 1-acylglycerol-3P-7-hexade + 0.0001 1-acylglycerol-3P-7-octade + 0.0001 1-acylglycerol-3P-7-tetrade + 0.0001 1-acylglycerol-3P-8,11,14,17-eico + 0.0001 1-acylglycerol-3P-8,11-eico + 0.0001 1-acylglycerol-3P-9,12,15,18,21-tetra + 0.0001 1-acylglycerol-3P-9,12,15,18-tetraco + 0.0001 1-acylglycerol-3P-9-eicose + 0.0001 1-acylglycerol-3P-9-heptade + 0.0001 1-acylglycerol-3P-9-octade + 0.0001 1-acylglycerol-3P-9-tetrade + 0.0521 1-acylglycerol-3P-arach + 0.0217 1-acylglycerol-3P-cis-vac + 0.0023 1-acylglycerol-3P-dihomo-gamma + 0.0001 1-acylglycerol-3P-docosa + 0.0001 1-acylglycerol-3P-eico + 0.003 1-acylglycerol-3P-gamma-lin + 0.0001 1-acylglycerol-3P-heneico + 0.0001 1-acylglycerol-3P-heptade + 0.0001 1-acylglycerol-3P-hexacosa + 0.0001 1-acylglycerol-3P-hexecose + 0.0001 1-acylglycerol-3P-laur + 0.281 1-acylglycerol-3P-lin + 0.0119 1-acylglycerol-3P-linolen + 0.0024 1-acylglycerol-3P-myrist + 0.0001 1-acylglycerol-3P-nanode + 0.4226 1-acylglycerol-3P-ol + 0.12 1-acylglycerol-3P-palm + 0.0001 1-acylglycerol-3P-palmn + 0.0001 1-acylglycerol-3P-pentade + 0.0384 1-acylglycerol-3P-stea + 0.0001 1-acylglycerol-3P-tetraco + 0.0001 1-acylglycerol-3P-trico + 0.0001 1-acylglycerol-3P-tridec → 1-acylglycerol-3P-bile-PC pool  (cytosol)

11. HMR_0031
   0.19 1,2-diacylglycerol-LD-TAG pool + 0.0014 1-acyl-PE pool + 0.0024 1-radyl-2-acyl-sn-glycero-3-phosphocholine + 0.0006 2-lysolecithin pool + 0.005 cholesterol + 0.34 cholesterol-ester pool + 0.0008 O-1-alk-1-enyl-2-acyl-sn-glycero-3-phosphoethanolamine + 0.0092 PC-LD pool + 0.0034 PE-LD pool + 0.0016 PI pool + 0.0002 PS-LD pool + 0.0004 SM pool + 0.44 TAG-LD pool + 0.005 fatty acid pool → lipid droplet  (cytosol)
   Genes: PLIN3 or BSCL2 or FITM2

12. (arm)
   lipid droplet → pmet_HMR_0032  (cytosol)
   Genes: PRKACA or PRKACB or PPP1CA or PPP1CC or PPP1CB

13. (No1)
   0.00050186 prot_P17612 [extracellular] + pmet_HMR_0032 [cytosol] → 0.19 1,2-diacylglycerol-LD-TAG pool [cytosol] + 0.0014 1-acyl-PE pool [cytosol] + 0.0024 1-radyl-2-acyl-sn-glycero-3-phosphocholine [cytosol] + 0.0006 2-lysolecithin pool [cytosol] + 0.005 cholesterol [cytosol] + 0.34 cholesterol-ester pool [cytosol] + 0.0008 O-1-alk-1-enyl-2-acyl-sn-glycero-3-phosphoethanolamine [cytosol] + 0.0092 PC-LD pool [cytosol] + 0.0034 PE-LD pool [cytosol] + 0.0016 PI pool [cytosol] + 0.0002 PS-LD pool [cytosol] + 0.0004 SM pool [cytosol] + 0.44 TAG-LD pool [cytosol] + 0.005 fatty acid pool [cytosol]
   Genes: PRKACA

14. (No2)
   0.00050186 prot_P22694 [extracellular] + pmet_HMR_0032 [cytosol] → 0.19 1,2-diacylglycerol-LD-TAG pool [cytosol] + 0.0014 1-acyl-PE pool [cytosol] + 0.0024 1-radyl-2-acyl-sn-glycero-3-phosphocholine [cytosol] + 0.0006 2-lysolecithin pool [cytosol] + 0.005 cholesterol [cytosol] + 0.34 cholesterol-ester pool [cytosol] + 0.0008 O-1-alk-1-enyl-2-acyl-sn-glycero-3-phosphoethanolamine [cytosol] + 0.0092 PC-LD pool [cytosol] + 0.0034 PE-LD pool [cytosol] + 0.0016 PI pool [cytosol] + 0.0002 PS-LD pool [cytosol] + 0.0004 SM pool [cytosol] + 0.44 TAG-LD pool [cytosol] + 0.005 fatty acid pool [cytosol]
   Genes: PRKACB

15. (No3)
   1.634e-06 prot_P62136 [extracellular] + pmet_HMR_0032 [cytosol] → 0.19 1,2-diacylglycerol-LD-TAG pool [cytosol] + 0.0014 1-acyl-PE pool [cytosol] + 0.0024 1-radyl-2-acyl-sn-glycero-3-phosphocholine [cytosol] + 0.0006 2-lysolecithin pool [cytosol] + 0.005 cholesterol [cytosol] + 0.34 cholesterol-ester pool [cytosol] + 0.0008 O-1-alk-1-enyl-2-acyl-sn-glycero-3-phosphoethanolamine [cytosol] + 0.0092 PC-LD pool [cytosol] + 0.0034 PE-LD pool [cytosol] + 0.0016 PI pool [cytosol] + 0.0002 PS-LD pool [cytosol] + 0.0004 SM pool [cytosol] + 0.44 TAG-LD pool [cytosol] + 0.005 fatty acid pool [cytosol]
   Genes: PPP1CA

16. (No4)
   1.634e-06 prot_P36873 [extracellular] + pmet_HMR_0032 [cytosol] → 0.19 1,2-diacylglycerol-LD-TAG pool [cytosol] + 0.0014 1-acyl-PE pool [cytosol] + 0.0024 1-radyl-2-acyl-sn-glycero-3-phosphocholine [cytosol] + 0.0006 2-lysolecithin pool [cytosol] + 0.005 cholesterol [cytosol] + 0.34 cholesterol-ester pool [cytosol] + 0.0008 O-1-alk-1-enyl-2-acyl-sn-glycero-3-phosphoethanolamine [cytosol] + 0.0092 PC-LD pool [cytosol] + 0.0034 PE-LD pool [cytosol] + 0.0016 PI pool [cytosol] + 0.0002 PS-LD pool [cytosol] + 0.0004 SM pool [cytosol] + 0.44 TAG-LD pool [cytosol] + 0.005 fatty acid pool [cytosol]
   Genes: PPP1CC

17. (No5)
   1.634e-06 prot_P62140 [extracellular] + pmet_HMR_0032 [cytosol] → 0.19 1,2-diacylglycerol-LD-TAG pool [cytosol] + 0.0014 1-acyl-PE pool [cytosol] + 0.0024 1-radyl-2-acyl-sn-glycero-3-phosphocholine [cytosol] + 0.0006 2-lysolecithin pool [cytosol] + 0.005 cholesterol [cytosol] + 0.34 cholesterol-ester pool [cytosol] + 0.0008 O-1-alk-1-enyl-2-acyl-sn-glycero-3-phosphoethanolamine [cytosol] + 0.0092 PC-LD pool [cytosol] + 0.0034 PE-LD pool [cytosol] + 0.0016 PI pool [cytosol] + 0.0002 PS-LD pool [cytosol] + 0.0004 SM pool [cytosol] + 0.44 TAG-LD pool [cytosol] + 0.005 fatty acid pool [cytosol]
   Genes: PPP1CB

18. 1-acylglycerol-3-phosphate pool formation and breakdown
   1-acylglycerol-3P pool → 0.0004 1-acylglycerol-3P-10,13,16,19-doco + 0.0004 1-acylglycerol-3P-10,13,16-docosa + 0.0004 1-acylglycerol-3P-10-heptade + 0.0004 1-acylglycerol-3P-11,14,17-eico + 0.0004 1-acylglycerol-3P-11,14-eicosa + 0.0004 1-acylglycerol-3P-11-docose + 0.0004 1-acylglycerol-3P-11-eico + 0.0004 1-acylglycerol-3P-12,15,18,21-tetra + 0.0004 1-acylglycerol-3P-13,16,19-doco + 0.0004 1-acylglycerol-3P-13,16-docosa + 0.0004 1-acylglycerol-3P-13-docose + 0.0004 1-acylglycerol-3P-13-eicose + 0.0004 1-acylglycerol-3P-13-octade + 0.0004 1-acylglycerol-3P-15-tetra + 0.0278 1-acylglycerol-3P-4,7,10,13,16,19-doco + 0.0038 1-acylglycerol-3P-4,7,10,13,16-docosa + 0.0116 1-acylglycerol-3P-5,8,11,14,17-eico + 0.0004 1-acylglycerol-3P-5,8,11-eico + 0.0004 1-acylglycerol-3P-5-tetrade + 0.0004 1-acylglycerol-3P-6,9,12,15,18,21-tetra + 0.0004 1-acylglycerol-3P-6,9,12,15,18-tetraco + 0.0025 1-acylglycerol-3P-6,9,12,15-octa + 0.0004 1-acylglycerol-3P-6,9-octa + 0.0059 1-acylglycerol-3P-7,10,13,16,19-docosa + 0.0014 1-acylglycerol-3P-7,10,13,16-docosa + 0.0004 1-acylglycerol-3P-7-hexade + 0.0004 1-acylglycerol-3P-7-octade + 0.0004 1-acylglycerol-3P-7-tetrade + 0.0115 1-acylglycerol-3P-8,11,14,17-eico + 0.0004 1-acylglycerol-3P-8,11-eico + 0.0004 1-acylglycerol-3P-9,12,15,18,21-tetra + 0.0004 1-acylglycerol-3P-9,12,15,18-tetraco + 0.0004 1-acylglycerol-3P-9-eicose + 0.0004 1-acylglycerol-3P-9-heptade + 0.0004 1-acylglycerol-3P-9-octade + 0.0004 1-acylglycerol-3P-9-tetrade + 0.1083 1-acylglycerol-3P-arach + 0.025 1-acylglycerol-3P-cis-vac + 0.0215 1-acylglycerol-3P-dihomo-gamma + 0.0004 1-acylglycerol-3P-docosa + 0.0004 1-acylglycerol-3P-eico + 0.0029 1-acylglycerol-3P-gamma-lin + 0.0004 1-acylglycerol-3P-heneico + 0.0004 1-acylglycerol-3P-heptade + 0.0004 1-acylglycerol-3P-hexacosa + 0.0004 1-acylglycerol-3P-hexecose + 0.0004 1-acylglycerol-3P-laur + 0.1915 1-acylglycerol-3P-lin + 0.0084 1-acylglycerol-3P-linolen + 0.0133 1-acylglycerol-3P-myrist + 0.0004 1-acylglycerol-3P-nanode + 0.1545 1-acylglycerol-3P-ol + 0.222 1-acylglycerol-3P-palm + 0.0219 1-acylglycerol-3P-palmn + 0.0004 1-acylglycerol-3P-pentade + 0.1498 1-acylglycerol-3P-stea + 0.0004 1-acylglycerol-3P-tetraco + 0.0004 1-acylglycerol-3P-trico + 0.0004 1-acylglycerol-3P-tridec  (cytosol)

19. 1-acylglycerol-3-phosphate pool formation and breakdown (reversible)
   0.0004 1-acylglycerol-3P-10,13,16,19-doco + 0.0004 1-acylglycerol-3P-10,13,16-docosa + 0.0004 1-acylglycerol-3P-10-heptade + 0.0004 1-acylglycerol-3P-11,14,17-eico + 0.0004 1-acylglycerol-3P-11,14-eicosa + 0.0004 1-acylglycerol-3P-11-docose + 0.0004 1-acylglycerol-3P-11-eico + 0.0004 1-acylglycerol-3P-12,15,18,21-tetra + 0.0004 1-acylglycerol-3P-13,16,19-doco + 0.0004 1-acylglycerol-3P-13,16-docosa + 0.0004 1-acylglycerol-3P-13-docose + 0.0004 1-acylglycerol-3P-13-eicose + 0.0004 1-acylglycerol-3P-13-octade + 0.0004 1-acylglycerol-3P-15-tetra + 0.0278 1-acylglycerol-3P-4,7,10,13,16,19-doco + 0.0038 1-acylglycerol-3P-4,7,10,13,16-docosa + 0.0116 1-acylglycerol-3P-5,8,11,14,17-eico + 0.0004 1-acylglycerol-3P-5,8,11-eico + 0.0004 1-acylglycerol-3P-5-tetrade + 0.0004 1-acylglycerol-3P-6,9,12,15,18,21-tetra + 0.0004 1-acylglycerol-3P-6,9,12,15,18-tetraco + 0.0025 1-acylglycerol-3P-6,9,12,15-octa + 0.0004 1-acylglycerol-3P-6,9-octa + 0.0059 1-acylglycerol-3P-7,10,13,16,19-docosa + 0.0014 1-acylglycerol-3P-7,10,13,16-docosa + 0.0004 1-acylglycerol-3P-7-hexade + 0.0004 1-acylglycerol-3P-7-octade + 0.0004 1-acylglycerol-3P-7-tetrade + 0.0115 1-acylglycerol-3P-8,11,14,17-eico + 0.0004 1-acylglycerol-3P-8,11-eico + 0.0004 1-acylglycerol-3P-9,12,15,18,21-tetra + 0.0004 1-acylglycerol-3P-9,12,15,18-tetraco + 0.0004 1-acylglycerol-3P-9-eicose + 0.0004 1-acylglycerol-3P-9-heptade + 0.0004 1-acylglycerol-3P-9-octade + 0.0004 1-acylglycerol-3P-9-tetrade + 0.1083 1-acylglycerol-3P-arach + 0.025 1-acylglycerol-3P-cis-vac + 0.0215 1-acylglycerol-3P-dihomo-gamma + 0.0004 1-acylglycerol-3P-docosa + 0.0004 1-acylglycerol-3P-eico + 0.0029 1-acylglycerol-3P-gamma-lin + 0.0004 1-acylglycerol-3P-heneico + 0.0004 1-acylglycerol-3P-heptade + 0.0004 1-acylglycerol-3P-hexacosa + 0.0004 1-acylglycerol-3P-hexecose + 0.0004 1-acylglycerol-3P-laur + 0.1915 1-acylglycerol-3P-lin + 0.0084 1-acylglycerol-3P-linolen + 0.0133 1-acylglycerol-3P-myrist + 0.0004 1-acylglycerol-3P-nanode + 0.1545 1-acylglycerol-3P-ol + 0.222 1-acylglycerol-3P-palm + 0.0219 1-acylglycerol-3P-palmn + 0.0004 1-acylglycerol-3P-pentade + 0.1498 1-acylglycerol-3P-stea + 0.0004 1-acylglycerol-3P-tetraco + 0.0004 1-acylglycerol-3P-trico + 0.0004 1-acylglycerol-3P-tridec → 1-acylglycerol-3P pool  (cytosol)

Genes: PLIN3, BSCL2, FITM2, MGLL, ABHD12, ABHD6, PRKACA, PRKACB, PPP1CA, PPP1CC, PPP1CB

Subsystem: Pool reactions